AGORA2 Salmonella enterica subsp enterica serovar Schwarzengrund str CVM19633, a genome-scale metabolic model of Salmonella enterica subsp enterica serovar Schwarzengrund str CVM19633: subsystems with one or two reactions

Polycyclic aromatic hydrocarbon degradation
1. Salicylate hydroxylase (EC 1.14.13.1) (1H2NPTH)
   1-Hydroxy-2-naphthoate + 2 proton + Nicotinamide adenine dinucleotide - reduced + O2 → 1,2-Naphthalenediol + Carbon dioxide + Water + Nicotinamide adenine dinucleotide  (cytosol)
   Genes: WP_000150099.1
2. salicylate,NADH:oxygen oxidoreductase (1-hydroxylating, decarboxylating) (SALCACD), EC 1.14.13.1
   proton + Nicotinamide adenine dinucleotide - reduced + O2 + Salicylic acid, o-Hydroxybenzoic acid → Catechol + Carbon dioxide + Water + Nicotinamide adenine dinucleotide  (cytosol)
   Genes: WP_000150099.1

Toluene degradation
1. (3S)-3-Hydroxyacyl-CoA:NAD+ oxidoreductase (3HACOAOR)
   (Hydroxymethylphenyl)succinyl-CoA + Nicotinamide adenine dinucleotide ⇌ Benzoylsuccinyl-CoA + proton + Nicotinamide adenine dinucleotide - reduced  (cytosol)
   Genes: SESB_RS16945 or SESB_RS12390
2. 4-Carboxymethyl-4-methylbut-2-en-1,4-olide methylmutase (CMMBMM)
   4-Methylmuconolactone ⇌ 3-Methylmuconolactone  (cytosol)
   Genes: WP_000098742.1

Carbon fixation pathways in prokaryotes
1. 3-Hydroxypropionyl-CoA hydro-lyase (3HPCOAHL)
   3-hydroxypropanoyl-CoA(4-) ⇌ Water + acryloyl-CoA(4-)  (cytosol)
   Genes: (SESB_RS12390 or SESB_RS16945) or (WP_001069118.1 or SESB_RS17230)

alpha-Linolenic acid metabolism
1. 8-[(1R,2R)-3-oxo-2-{(Z)-pent-2-enyl}cyclopentyl]octanoate:NADP+ 4-oxidoreductase (3OPCPOOR)
   8-[(1R,2R)-3-Oxo-2-{(Z)-pent-2-enyl}cyclopentyl]octanoate + Nicotinamide adenine dinucleotide phosphate ⇌ 9(S),13(S)-12-Oxo-PDA + proton + Nicotinamide adenine dinucleotide phosphate - reduced  (cytosol)
   Genes: WP_000814358.1

Glycine, serine and threonine metabolism
1. 2-Aminobut-2-enoate aminohydrolase (spontaneous) (ABAH)
   2-Aminobut-2-enoate + Water ⇌ 2-Oxobutanoate + Ammonium  (cytosol)
   Genes: SESB_RS20235

Phosphonate and phosphinate metabolism
1. 2 aminoethylphosphonate pyruvate transaminase (AEPPT), EC 2.6.1.37
   (2-Aminoethyl)phosphonate + Pyruvate → L-alanine + Phosphonoacetaldehyde  (cytosol)
   Genes: SESB_RS12970

Atrazine degradation
1. biuret amidohydrolase (BUAMDH)
   Biuret + Water ⇌ Allophanate + Ammonium  (cytosol)
   Genes: WP_000114987.1 or SESB_RS22755
2. Biuret amidohydrolase (BURTADH)
   Biuret + Water + proton ⇌ Carbon dioxide + Ammonium + Urea  (cytosol)
   Genes: SESB_RS22755 or WP_000114987.1

Transport, extracellular
1. Benzamide diffusion extracellular to periplasm (BZAMtex)
   Benzamide [extracellular space] ⇌ Benzamide [periplasm]

Benzoate degradation
1. 1,2-dihydrodihydroxybenzoate dehydrogenase (BZDIOLDH), EC 1.3.1.25
   cis-1,2-dihydroxycyclohexa-3,5-diene-1-carboxylate + Nicotinamide adenine dinucleotide → Catechol + Carbon dioxide + proton + Nicotinamide adenine dinucleotide - reduced  (cytosol)
   Genes: WP_000135722.1
2. 4-Carboxy-2-hydroxymuconate semialdehyde Hydrolase (CHMSAH)
   4-Carboxy-2-hydroxymuconate semialdehyde + Water ⇌ 4-Carboxy-2-oxo-4-pentenoate + Formate + proton  (cytosol)
   Genes: SESB_RS18380

C5-branched dibasic acid metabolism
1. (3S)-citryl-CoA oxaloacetate-lyase (acetyl-CoA-forming) (CCOAOAAL)
   (3S)-Citryl-CoA ⇌ Acetyl-CoA + proton + Oxaloacetate  (cytosol)
   Genes: WP_000280844.1 or SESB_RS19825

Oxidative phosphorylation
1. Cytochrome c peroxidase (CCP), EC 1.11.1.5
   2 Ferrocytochrome C + Hydrogen peroxide + 2 proton → 2 Ferricytochrome c + 2 Water  (cytosol)
   Genes: WP_000724469.1
2. Inorganic Diphosphatase (PPA), EC 3.6.1.1
   Water + Diphosphate → proton + 2 hydrogenphosphate  (cytosol)
   Genes: (WP_000055079.1 or SESB_RS00100) or WP_001231950.1

Biosynthesis of siderophore group nonribosomal peptides
1. isochorismatase (ICHORT), EC 3.3.2.1
   Water + Isochorismate → 2,3-Dihydro-2,3-dihydroxybenzoate + Pyruvate  (cytosol)
   Genes: SESB_RS08810 or (WP_001351729.1 or WP_001007171.1)
2. 2,3-dihydro-2,3-dihydroxybenzoate dehydrogenase (DHBD), EC 1.3.1.28
   2,3-Dihydro-2,3-dihydroxybenzoate + Nicotinamide adenine dinucleotide ⇌ 2,3-Dihydroxybenzoate + proton + Nicotinamide adenine dinucleotide - reduced  (cytosol)
   Genes: SESB_RS08815

Nicotine degradation
1. 2,6-dihydroxypseudooxynicotine hydrolase (DHPONHL)
   2,6-Dihydroxypseudooxynicotine + Water ⇌ 2,6-Dihydroxypyridine + 4-Methylaminobutyrate + proton  (cytosol)
   Genes: SESB_RS18380
2. 2,3-Dimethylmalate pyruvate-lyase (DMMPL)
   2,3-Dimethylmalate ⇌ Propionate + Pyruvate  (cytosol)
   Genes: WP_000640013.1

tRNA Charging
1. glutamyl-tRNA reductase (GLUTRR), EC 1.2.1.70
   L-Glutamyl-tRNA(Glu) + proton + Nicotinamide adenine dinucleotide phosphate - reduced → L-Glutamate 1-semialdehyde + Nicotinamide adenine dinucleotide phosphate + tRNA (Glu)  (cytosol)
   Genes: SESB_RS14240 or WP_000173208.1
2. Glutamyl-tRNA synthetase (GLUTRS), EC 6.1.1.17
   ATP + L-glutamate + tRNA (Glu) → AMP + L-Glutamyl-tRNA(Glu) + Diphosphate  (cytosol)
   Genes: SESB_RS12530

Tetrahydrobiopterin metabolism
1. GTP Cyclohydrolase I (GTPCI), EC 3.5.4.16
   GTP + Water → 7,8-dihydroneopterin 3-triphosphate(4-) + Formate + proton  (cytosol)
   Genes: 439843.8.2489_1.peg

Inorganic ion metabolism
1. Hg:NADP+ oxidoreductase (HGOR)
   Mercury + Nicotinamide adenine dinucleotide phosphate ⇌ proton + Hg2+ + Nicotinamide adenine dinucleotide phosphate - reduced  (cytosol)
   Genes: SESB_RS18505

Xylene degradation
1. 2-Hydroxy-6-oxo-7-methylocta-2,4-dienoate acylhydrolase (HMODAH)
   2-Hydroxy-6-oxo-7-methylocta-2,4-dienoate + Water ⇌ proton + Isobutyrate, 2-Methylpropanoate + 2-Oxopent-4-enoate  (cytosol)
   Genes: SESB_RS18380
2. 2-hydroxymuconic semi-aldehyde (m-xylene) (HMSALD)
   Acetate + proton + 2-Oxopent-4-enoate ⇌ 2-Hydroxy-6-oxo-hept-2,4-dienoate + Water  (cytosol)
   Genes: SESB_RS18380

Arachidonic acid metabolism
1. Glutathione Peroxidase (HMR_0960), EC 1.11.1.9
   5(S)-HPETE(1-) + 2 Reduced glutathione → 5(S)-HETE + Oxidized glutathione + Water  (cytosol)
   Genes: WP_001181568.1 or SESB_RS21765

Histone phosphorylation
1. [Protein]-L-serine epimerase (LSERE)
   Protein serine ⇌ [Protein]-D-serine  (cytosol)
   Genes: SESB_RS13895 or WP_000201804.1
2. ATP:protein-L-histidine N(pi)-phosphotransferase (PHPT)
   ATP + Protein histidine → ADP + proton + Protein N-pros-phosphohistidine  (cytosol)
   Genes: SESB_RS14735 or WP_000120645.1 or SESB_RS12135 or WP_000095689.1

Limonene and pinene degradation
1. cis-2-Methyl-5-isopropylhexa-2,5-dienal dehydrogenase (MIPHDDH)
   cis-2-Methyl-5-isopropylhexa-2,5-dienal + Water + Nicotinamide adenine dinucleotide ⇌ cis-2-Methyl-5-isopropylhexa-2,5-dienoic acid + 2 proton + Nicotinamide adenine dinucleotide - reduced  (cytosol)
   Genes: SESB_RS02550 or WP_000799940.1 or WP_001289141.1
2. trans-2-Methyl-5-isopropylhexa-2,5-dienal dehydrogenase (TMIPHDH)
   Water + Nicotinamide adenine dinucleotide + trans-2-Methyl-5-isopropylhexa-2,5-dienal ⇌ 2 proton + Nicotinamide adenine dinucleotide - reduced + trans-2-Methyl-5-isopropylhexa-2,5-dienoic acid  (cytosol)
   Genes: SESB_RS02550 or WP_000799940.1 or WP_001289141.1

D-Arginine and D-ornithine metabolism
1. Ornithine racemase (ORNR)
   Ornithine ⇌ D-ornithinium(1+)  (cytosol)
   Genes: SESB_RS16945 or SESB_RS12390

Oxalate metabolism
1. Oxalate:CoA ligase (AMP-forming) (OXACOAL), EC 6.2.1.8
   ATP + Coenzyme A + proton + oxalate(2-) ⇌ AMP + oxalyl-CoA + Diphosphate  (cytosol)
   Genes: WP_000153669.1 or SESB_RS18410

Cyanoamino acid metabolism
1. (Z)-phenylacetaldehyde-oxime hydro-lyase (PACALDOHL)
   (Z)-Phenylacetaldehyde oxime ⇌ Benzyl cyanide + Water  (cytosol)
   Genes: WP_000197893.1 or SESB_RS10385 or SESB_RS14370

Aminophosphonate metabolism
1. phosphonoacetaldehyde hydrolase (PACTH), EC 3.11.1.1
   Water + Phosphonoacetaldehyde → Acetaldehyde + hydrogenphosphate  (cytosol)
   Genes: WP_001530701.1 or SESB_RS12975

CoA catabolism
1. (R)-Pantetheine Amidohydrolase (PNTEH), EC 3.5.1.92
   Water + pantetheine → cysteaminium + (R)-Pantothenate  (cytosol)
   Genes: WP_000368453.1 or SESB_RS19290
2. ATP:Pantothenate 4-Phosphotransferase (r0679), EC 2.7.1.33
   N-[(R)-pantothenoyl]-L-cysteinate + ATP ⇌ N-((R)-4-Phosphopantothenoyl)-L-cysteine + ADP + proton  (cytosol)
   Genes: SESB_RS23045

Lipoate metabolism
1. RE1944 (RE1944C), EC 2.3.1.65
   ATP + Lipoate ⇌ lipoyl-AMP(1-) + Diphosphate  (cytosol)
   Genes: SESB_RS00755 or SESB_RS00760

Phosphatidylinositol phosphate metabolism
1. RE3270C
   Water + 1-phosphatidyl-1D-myo-inositol 3-phosphate(3-) ⇌ 1-phosphatidyl-1D-myo-inositol(1-) + hydrogenphosphate  (cytosol)
   Genes: WP_000106858.1

Carbon fixation in photosynthetic organisms
1. Sedoheptulose 1,7-bisphosphate 1-phosphohydrolase (S17BPH)
   Water + Sedoheptulose 1,7-bisphosphate → hydrogenphosphate + Sedoheptulose 7-phosphate  (cytosol)
   Genes: SESB_RS07240

Isoquinoline alkaloid biosynthesis
1. S-Adenosyl-L-methionine:unsaturated-phospholipid methyltransferase (SALMMT)
   S-Adenosyl-L-methionine + Phospholipid olefinic fatty acid ⇌ S-Adenosyl-L-homocysteine + proton + Phospholipid methylene fatty acid  (cytosol)
   Genes: SESB_RS16885

Bile acid synthesis
1. Alcohol Dehydrogenase Bile Acid Biosynthesis (r0739)
   Nicotinamide adenine dinucleotide + 5beta-cholestane-3alpha,7alpha,26-triol ⇌ proton + Nicotinamide adenine dinucleotide - reduced + 3alpha,7alpha-dihydroxy-5beta-cholestan-26-al  (cytosol)
   Genes: SESB_RS04860 or SESB_RS03245 or SESB_RS14105 or WP_000864927.1 or SESB_RS00365 or WP_000152563.1